One subsystem of Rubrobacter_xylanophilus_DSM_9941_SEED_model (yw595/SEED), a genome-scale metabolic model of Rubrobacter xylanophilus DSM 9941: 9 reactions and 8 genes.

reaction | equation | compartment | EC | gene rule | PMID
isopentenyl-diphosphate:NAD(P)+ oxidoreductase | NADPH + H+ + 1-Hydroxy-2-methyl-2-butenyl 4-diphosphate → H2O + NADP + Isopentenyldiphosphate | cytosol | 1.17.1.2 | peg.1958 | -
Isopentenyl-diphosphate delta3-delta2-isomerase | Isopentenyldiphosphate ⇌ DMAPP | cytosol | 5.3.3.2 | (peg.250) or (peg.372) | -
di-trans,poly-cis-Decaprenyl-diphosphate:isopentenyl-diphosphate | 7 Isopentenyldiphosphate + trans,trans,cis-Geranylgeranyl diphosphate → 7 PPi + Bactoprenyl diphosphate | cytosol | 2.5.1.31 | peg.1289 | -
Farnesyl diphosphate:Isopentenyl diphosphate farnesyl transferase | Isopentenyldiphosphate + Farnesyldiphosphate → PPi + trans,trans,cis-Geranylgeranyl diphosphate | cytosol | 2.5.1.- | peg.1289 | -
dimethyallyl diphosphate:NADP+ oxidoreductase | NADPH + H+ + 1-Hydroxy-2-methyl-2-butenyl 4-diphosphate → H2O + NADP + DMAPP | cytosol | 1.17.1.2 | peg.1958 | -
1-Deoxy-D-xylulose-5-phosphate isomeroreductase | NADP + 2-C-methyl-D-erythritol4-phosphate ⇌ NADPH + H+ + 1-deoxy-D-xylulose5-phosphate | cytosol | 1.1.1.267 | peg.1291 | -
CTP: 2-C-Methyl-D-erythritol 4-phosphate cytidylyltransferase | CTP + 2-C-methyl-D-erythritol4-phosphate ⇌ PPi + 4--cytidine5-diphospho-2-C-methyl-D-erythritol | cytosol | 2.7.7.60 | peg.1926 | -
ATP: 4-(Cytidine 5'-diphospho)-2-C-methyl-D-erythritol | ATP + 4--cytidine5-diphospho-2-C-methyl-D-erythritol ⇌ ADP + 2-phospho-4--cytidine5-diphospho-2-C-methyl-D-erythritol | cytosol | 2.7.1.148 | peg.816 | -
2-Phospho-4-(cytidine 5'-diphospho)-2-C-methyl-D-erythritol | 2-phospho-4--cytidine5-diphospho-2-C-methyl-D-erythritol ⇌ CMP + 2-C-methyl-D-erythritol2-4-cyclodiphosphate | cytosol | 4.6.1.12 | peg.1925 | -

Subsystem: Mevalonate Branch of Isoprenoid Biosynthesis